AGORA2 Escherichia coli BCE030 MS 09: Propanoate metabolism
Organism: Escherichia coli BCE030 MS 09
17 reactions and 31 genes.

1. 2-Hydroxybutyrate:NAD+ Oxidoreductase, EC 1.1.1.27
   2-Hydroxybutyrate + Nicotinamide adenine dinucleotide ⇌ 2-Oxobutanoate + proton + Nicotinamide adenine dinucleotide - reduced  (cytosol)
   Genes: ECBCE030MS09_RS05830

2. 2-Oxobutanoate formate lyase, EC 2.3.1.54
   2-Oxobutanoate + Coenzyme A → Formate + Propanoyl-CoA  (cytosol)
   Genes: (ECBCE030MS09_RS19810 or ECBCE030MS09_RS04090 or ECBCE030MS09_RS27855 or ECBCE030MS09_RS08395) or ECBCE030MS09_RS08395

3. 2-Methylcitrate Synthase, EC 2.3.3.5
   Water + Oxaloacetate + Propanoyl-CoA → 2-methylcitrate(3-) + Coenzyme A + proton  (cytosol)
   Genes: (WP_001285927.1 or ECBCE030MS09_RS22300) or ECBCE030MS09_RS03850

4. 2-methylcitrate dehydratase, EC 4.2.1.79
   2-methylcitrate(3-) → (Z)-but-2-ene-1,2,3-tricarboxylate + Water  (cytosol)
   Genes: ECBCE030MS09_RS22295 or WP_001275859.1

5. 2-methylisocitrate dehydratase, EC 4.2.1.99
   (Z)-but-2-ene-1,2,3-tricarboxylate + Water → (2S,3R)-3-hydroxybutane-1,2,3-tricarboxylate  (cytosol)

6. methylisocitrate lyase, EC 4.1.3.30
   (2S,3R)-3-hydroxybutane-1,2,3-tricarboxylate ⇌ Pyruvate + Succinate  (cytosol)
   Genes: ECBCE030MS09_RS22305 or WP_001393782.1

7. Malonyl CoA pyruvate carboxytransferase
   Malonyl-CoA + Pyruvate ⇌ Acetyl-CoA + Oxaloacetate  (cytosol)
   Genes: ECBCE030MS09_RS02690

8. S 2 Methyl 3 oxopropanoyl CoA pyruvate carboxyltransferase
   (S)-methylmalonyl-CoA(5-) + Pyruvate ⇌ Oxaloacetate + Propanoyl-CoA  (cytosol)
   Genes: ECBCE030MS09_RS02690

9. Propanoyl-CoA:acetyl-CoA C-acyltransferase
   choloyl-CoA(4-) + Propanoyl-CoA ⇌ 3alpha,7alpha,12alpha-trihydroxy-24-oxo-5beta-cholestan-26-oyl-CoA(4-) + Coenzyme A  (cytosol)
   Genes: ECBCE030MS09_RS22255 or WP_001335915.1

10. Phosphate acetyltransferase, EC 2.3.1.8
   hydrogenphosphate + Propanoyl-CoA → Coenzyme A + Propanoyl phosphate  (cytosol)
   Genes: WP_001416651.1 or WP_001394544.1 or ECBCE030MS09_RS12635

11. Propionate kinase, EC 2.7.2.1
   ADP + Propanoyl phosphate ⇌ ATP + Propionate  (cytosol)
   Genes: WP_000095707.1 or ECBCE030MS09_RS12640

12. Acetate Coenzyme A Ligase (ADP-Forming), EC 6.2.1.13
   ATP + Coenzyme A + Propionate → ADP + hydrogenphosphate + Propanoyl-CoA  (cytosol)
   Genes: (WP_000078209.1 or ECBCE030MS09_RS03570) and (ECBCE030MS09_RS22290 or WP_000010300.1)

13. Acetyl Coenzyme A Synthase (Propionate), EC 6.2.1.17
   ATP + Coenzyme A + Propionate → AMP + Propanoyl-CoA + Diphosphate  (cytosol)
   Genes: ECBCE030MS09_RS22290 or WP_000010300.1

14. 3-Hydroxypropionate Dehydrogenase, EC 1.1.1.59
   3-hydroxypropionate + Nicotinamide adenine dinucleotide ⇌ proton + 3-oxopropanoate + Nicotinamide adenine dinucleotide - reduced  (cytosol)
   Genes: ECBCE030MS09_RS16510

15. 3-Oxopropanoate:NADP+ oxidoreductase (decarboxylating, CoA-acetylating)
   Coenzyme A + 3-oxopropanoate + Nicotinamide adenine dinucleotide phosphate ⇌ proton + Malonyl-CoA + Nicotinamide adenine dinucleotide phosphate - reduced  (cytosol)
   Genes: ECBCE030MS09_RS06885 or WP_000799956.1

16. Acetoacetyl Coenzyme A:Acetate Coa-Transferase, EC 6.2.1.16
   Acetoacetate + ATP + Coenzyme A → Acetoacetyl-CoA + AMP + Diphosphate  (cytosol)
   Genes: unknown gene and (WP_032201086.1 or ECBCE030MS09_RS15130)

17. Methylmalonyl-CoA mutase, EC 5.4.99.2
   Succinyl-CoA ⇌ (R)-methylmalonyl-CoA(5-)  (cytosol)
   Genes: WP_000073261.1 or ECBCE030MS09_RS09640

Genes: ECBCE030MS09_RS05830, ECBCE030MS09_RS16510, WP_032201086.1, ECBCE030MS09_RS15130, WP_000078209.1, ECBCE030MS09_RS03570, ECBCE030MS09_RS22290, WP_000010300.1, ECBCE030MS09_RS02690, ECBCE030MS09_RS22295, WP_001275859.1, ECBCE030MS09_RS22305, WP_001393782.1, WP_001285927.1, ECBCE030MS09_RS22300, ECBCE030MS09_RS03850, WP_000073261.1, ECBCE030MS09_RS09640, ECBCE030MS09_RS06885, WP_000799956.1, ECBCE030MS09_RS19810, ECBCE030MS09_RS04090, ECBCE030MS09_RS27855, ECBCE030MS09_RS08395, WP_000095707.1, ECBCE030MS09_RS12640, ECBCE030MS09_RS22255, WP_001335915.1, WP_001416651.1, WP_001394544.1, ECBCE030MS09_RS12635